Nucleotide interconversion in Rudanella lutea DSM 19387
Subsystem of AGORA 1.03 Rudanella lutea DSM 19387, a genome-scale metabolic model of Rudanella lutea DSM 19387. It holds 65 reactions and 42 genes.

reaction | equation | compartment | EC | gene rule | PMID
ADK1: Adenylate Kinase | AMP + ATP <-> 2 ADP | cytosol | 2.7.4.3 | 1089547.3.peg.3086 | -
ADK3: Adentylate Kinase (GTP) | AMP + GTP <-> ADP + GDP | cytosol | 2.7.4.10, 2.7.4.4 | 1089547.3.peg.3086 | -
ADNCYC: Adenylate Cyclase | ATP -> 3,5-cyclic AMP(1-) + Diphosphate | cytosol | 4.6.1.1 | (g.29244.CDS.5018 or g.29244.CDS.2918 or g.29244.CDS.2196) or (g.29244.CDS.2196 or g.29244.CDS.2918 or g.29244.CDS.5018) | -
PDE1: 3, 5-Cyclic-Nucleotide Phosphodiesterase | 3,5-cyclic AMP(1-) + H2O -> AMP + H+ | cytosol | 3.1.4.17, 3.1.4.53 | g.29244.CDS.4856 | -
ADPRDP: ADPribose Diphosphatase | ADPribose + H2O -> AMP + 2 H+ + alpha-D-Ribose 5-phosphate | cytosol | 3.6.1.13 | g.29244.CDS.4123 or g.29244.CDS.791 | -
ADSELK: Adenylyl-Selenate Kinase | Adenylylselenate + ATP -> 3-Phosphoadenylylselenate + ADP + H+ | cytosol | 2.7.1.25 | 1089547.3.peg.3794 | -
ADSS: Adenylosuccinate Synthase | L-aspartate(1-) + GTP + IMP -> N6-(1,2-Dicarboxyethyl)-AMP + GDP + 2 H+ + phosphate | cytosol | 6.3.4.4 | 1089547.3.peg.4609 | -
AMPN: AMP nucleosidase | AMP + H2O -> Adenine + alpha-D-Ribose 5-phosphate | cytosol | 3.2.2.4 | g.29244.CDS.636 | -
ADD: adenine deaminase | Adenine + H2O + H+ -> Hypoxanthine + Ammonium | cytosol | 3.5.4.2 | g.29244.CDS.4557 | -
HXAND: hypoxanthine dehydrogenase | H2O + Hypoxanthine + NAD+ -> H+ + NADH + Xanthine | cytosol | 1.17.1.4 | g.29244.CDS.4576 or g.29244.CDS.1650 or g.29244.CDS.4422 | -
BPNT: 3, 5-Bisphosphate Nucleotidase | H2O + adenosine 3,5-bismonophosphate(4-) -> AMP + phosphate | cytosol | 3.1.3.7, 3.1.3.97 | - | -
CYTDK1: ATPcytidine 5-Phosphotransferase | ATP + Cytidine -> ADP + CMP + H+ | cytosol | 2.7.1.213, 2.7.1.48 | g.29244.CDS.2259 | -
CYTDK2: cytidine kinase (GTP) | Cytidine + GTP -> CMP + GDP + H+ | cytosol | 2.7.1.213, 2.7.1.48 | g.29244.CDS.2259 | -
CYTK1: Cytidylate Kinase (CMP) | ATP + CMP <-> ADP + CDP | cytosol | 2.7.4.14, 2.7.4.25 | g.29244.CDS.1434 | -
ADK5: adenylate kinase (CTP) | AMP + CTP <-> ADP + CDP | cytosol | - | 1089547.3.peg.3086 | -
NDPK3: Nucleoside-Diphosphate Kinase (ATP:CDP) | ATP + CDP <-> ADP + CTP | cytosol | 2.7.4.6 | g.29244.CDS.3865 | -
RNDR3: Ribonucleoside-Diphosphate Reductase (CDP) | CDP + Reduced thioredoxin -> dCDP + H2O + Oxidized thioredoxin | cytosol | 1.17.4.1 | g.29244.CDS.3615 or g.29244.CDS.3335 | -
ADK8: adenylate kinase (dCTP) | AMP + dCTP <-> ADP + dCDP | cytosol | - | 1089547.3.peg.3086 | -
CYTK2: Cytidylate Kinase (dCMP) | ATP + dCMP <-> ADP + dCDP | cytosol | 2.7.4.13, 2.7.4.14, 2.7.4.25 | g.29244.CDS.1434 | -
NDPK7: Nucleoside-Diphosphate Kinase (ATP:dCDP) | ATP + dCDP <-> ADP + dCTP | cytosol | 2.7.4.6 | g.29244.CDS.3865 | -
DURIK1: Deoxyuridine Kinase (ATP:Deoxyuridine) | ATP + Deoxyuridine -> ADP + dUMP + H+ | cytosol | 2.7.1.145, 2.7.1.21 | g.29244.CDS.4051 | -
TMDS: Thymidylate Synthase | dUMP + 5,10-Methylenetetrahydrofolate -> 7,8-Dihydrofolate + dTMP | cytosol | 2.1.1.45 | g.29244.CDS.4518 | -
DTMPK: DTMP Kinase | ATP + dTMP -> ADP + dTDP | cytosol | 2.7.4.12, 2.7.4.13, 2.7.4.9 | g.29244.CDS.875 | -
ADK10: adenylate kinase (dTTP) | AMP + dTTP <-> ADP + dTDP | cytosol | - | 1089547.3.peg.3086 | -
NDPK4: Nucleoside-Diphosphate Kinase (ATP:dTDP) | ATP + dTDP <-> ADP + dTTP | cytosol | 2.7.4.6 | g.29244.CDS.3865 | -
URIDK3: ATP:dUMP Phosphotransferase | ATP + dUMP <-> ADP + dUDP | cytosol | - | g.29244.CDS.190 or g.29244.CDS.2176 | -
ADK11: adenylate kinase (dUTP) | AMP + dUTP <-> ADP + dUDP | cytosol | - | 1089547.3.peg.3086 | -
NDPK6: Nucleoside-Diphosphate Kinase (ATP:dUDP) | ATP + dUDP <-> ADP + dUTP | cytosol | 2.7.4.6 | g.29244.CDS.3865 | -
IMPD: IMP Dehydrogenase | H2O + IMP + NAD+ -> H+ + NADH + Xanthosine 5-phosphate | cytosol | 1.1.1.205 | 1089547.3.peg.139 or 1089547.3.peg.4112 | -
GMPS2: GMP Synthase | ATP + L-glutamine + H2O + Xanthosine 5-phosphate -> AMP + L-glutamate(1-) + GMP + 2 H+ + Diphosphate | cytosol | 6.3.5.2 | 1089547.3.peg.4575 | -
GK1: Guanylate Kinase (GMP:ATP) | ATP + GMP <-> ADP + GDP | cytosol | 2.7.4.8 | g.29244.CDS.2176 or g.29244.CDS.2176 | -
GK2: guanylate kinase (GMPdATP) | dATP + GMP <-> dADP + GDP | cytosol | 2.7.4.8 | g.29244.CDS.2176 | -
ADK7: adenylate kinase (dATP) | AMP + dATP <-> ADP + dADP | cytosol | - | 1089547.3.peg.3086 | -
NDPK8: Nucleoside-Diphosphate Kinase (ATP:dADP) | ATP + dADP <-> ADP + dATP | cytosol | 2.7.4.6 | g.29244.CDS.3865 | -
r0345: ATP:AMP Phosphotransferase Ec:2.7.4.11 | ATP + dAMP(2-) <-> ADP + dADP | cytosol | - | g.29244.CDS.3197 | -
NTD9: 5-Nucleotidase (GMP) | GMP + H2O -> Guanosine + phosphate | cytosol | 3.1.3.5 | g.29244.CDS.3957 or g.29244.CDS.2564 or g.29244.CDS.2887 | -
r1384: Guanosine Aminohydrolase | Guanosine + H2O + H+ <-> Ammonium + xanthosine | cytosol | 3.5.4.15 | g.29244.CDS.2334 | -
NTD10: 5-Nucleotidase (XMP) | H2O + Xanthosine 5-phosphate -> phosphate + xanthosine | cytosol | 3.1.3.5 | g.29244.CDS.3957 or g.29244.CDS.2564 or g.29244.CDS.2887 | -
NDPK1: Nucleoside-Diphosphate Kinase (ATP:GDP) | ATP + GDP <-> ADP + GTP | cytosol | 2.7.4.6 | g.29244.CDS.3865 | -
NDPK2: Nucleoside-Diphosphate Kinase (ATP:UDP) | ATP + UDP <-> ADP + UTP | cytosol | 2.7.4.6 | 1089547.3.peg.3045 | -
CTPS1: CTP Synthase (NH3) | ATP + Ammonium + UTP -> ADP + CTP + 2 H+ + phosphate | cytosol | 6.3.4.2 | g.29244.CDS.1669 or g.29244.CDS.4345 | -
CYTDK4: UTPcytidine 5-phosphotransferase | Cytidine + UTP -> CMP + H+ + UDP | cytosol | - | g.29244.CDS.2259 | -
UTPATPT: Uridine triphosphate:AMP phosphotransferase | AMP + UTP <-> ADP + UDP | cytosol | - | 1089547.3.peg.3086 | -
NTD7: 5-Nucleotidase (AMP) | AMP + H2O -> Adenosine + phosphate | cytosol | 3.1.3.5 | g.29244.CDS.2887 or g.29244.CDS.3957 or g.29244.CDS.2564 | -
ADNK1: Adenosine Kinase | Adenosine + ATP -> ADP + AMP + H+ | cytosol | 2.7.1.20, 2.7.1.74 | g.29244.CDS.4960 | -
PDE4: 3, 5-Cyclic-Nucleotide Phosphodiesterase | 3,5-cyclic GMP(1-) + H2O -> GMP + H+ | cytosol | 3.1.4.17, 3.1.4.35 | g.29244.CDS.4856 | -
PPGPPDP: guanosine-3,5-bis(diphosphate) 3-diphosphatase | H2O + Guanosine 3,5-bis(diphosphate) -> GDP + Diphosphate | cytosol | 3.1.7.2 | g.29244.CDS.4739 | -
RNDR1: Ribonucleoside-Diphosphate Reductase (ADP) | ADP + Reduced thioredoxin -> dADP + H2O + Oxidized thioredoxin | cytosol | 1.17.4.1 | g.29244.CDS.3615 or g.29244.CDS.3335 | -
RNDR2: Ribonucleoside-Diphosphate Reductase (GDP) | GDP + Reduced thioredoxin -> dGDP + H2O + Oxidized thioredoxin | cytosol | 1.17.4.1 | g.29244.CDS.3615 or g.29244.CDS.3335 | -
ADK9: adenylate kinase (dGTP) | AMP + dGTP <-> ADP + dGDP | cytosol | - | 1089547.3.peg.3086 | -
DGK1: Deoxyguanylate Kinase (dGMP:ATP) | ATP + dGMP <-> ADP + dGDP | cytosol | 2.7.4.12, 2.7.4.13, 2.7.4.8 | g.29244.CDS.2176 or g.29244.CDS.2176 | -
NDPK5: Nucleoside-Diphosphate Kinase (ATP:dGDP) | ATP + dGDP <-> ADP + dGTP | cytosol | 2.7.4.6 | g.29244.CDS.3865 | -
NTPTP1: Nucleoside triphosphate tripolyhydrolase | dGTP + H2O -> Deoxyguanosine + triphosphate(5-) | cytosol | 3.1.5.1 | g.29244.CDS.3269 | -
r0456: ATP:Deoxyguanosine 5-Phosphotransferase | ATP + Deoxyguanosine -> ADP + dGMP + H+ | cytosol | - | (g.29244.CDS.907 and g.29244.CDS.907) or g.29244.CDS.907 | -
NTD8: 5-Nucleotidase (dGMP) | dGMP + H2O -> Deoxyguanosine + phosphate | cytosol | 3.1.3.5, 3.1.3.89 | g.29244.CDS.2887 or g.29244.CDS.2564 or g.29244.CDS.3957 | -
ADK2: adenylate kinase (Inorganic triphosphate) | AMP + triphosphate(5-) <-> ADP + Diphosphate | cytosol | 2.7.4.3 | g.29244.CDS.3197 | -
RNDR4: Ribonucleoside-Diphosphate Reductase (UDP) | Reduced thioredoxin + UDP -> dUDP + H2O + Oxidized thioredoxin | cytosol | 1.17.4.1 | g.29244.CDS.3615 or g.29244.CDS.3335 | -
SADT: Sulfate Adenylyltransferase | ATP + H+ + sulfate -> 5-adenylyl sulfate(2-) + Diphosphate | cytosol | 2.7.7.4 | g.29244.CDS.1540 or g.29244.CDS.1912 | -
ADSK: Adenylyl-Sulfate Kinase | 5-adenylyl sulfate(2-) + ATP -> ADP + H+ + Phosphoadenosine phosphosulfate | cytosol | 2.7.1.25 | 1089547.3.peg.3794 | -
TMDK1: Thymidine Kinase (ATP:Thymidine) | ATP + Thymidine -> ADP + dTMP + H+ | cytosol | 2.7.1.145, 2.7.1.21 | g.29244.CDS.4051 | -
UMPK: UMP Kinase | ATP + UMP <-> ADP + UDP | cytosol | 2.7.4.14, 2.7.4.22, 2.7.4.4 | 1089547.3.peg.224 | -
CYTDK3: ITPcytidine 5-phosphotransferase | Cytidine + ITP(3-) -> CMP + H+ + IDP(3-) | cytosol | - | g.29244.CDS.1434 | -
NDPK9: Nucleoside-Diphosphate Kinase (ATP:IDP) | ATP + IDP(3-) <-> ADP + ITP(3-) | cytosol | 2.7.4.6 | g.29244.CDS.3865 | -
DADNK: Deoxyadenosine Kinase | ATP + 2-deoxyadenosine -> ADP + dAMP(2-) + H+ | cytosol | 2.7.1.145, 2.7.1.74, 2.7.1.76 | g.29244.CDS.907 and g.29244.CDS.907 | -
NTD6: 5-Nucleotidase (dAMP) | dAMP(2-) + H2O -> 2-deoxyadenosine + phosphate | cytosol | 3.1.3.5, 3.1.3.89 | g.29244.CDS.2564 or g.29244.CDS.3957 or g.29244.CDS.2887 | -

Genes: g.29244.CDS.4557, 1089547.3.peg.3086, g.29244.CDS.3197, g.29244.CDS.5018, g.29244.CDS.2918, g.29244.CDS.2196, g.29244.CDS.4960, g.29244.CDS.4123, g.29244.CDS.791, 1089547.3.peg.3794, 1089547.3.peg.4609, g.29244.CDS.636, g.29244.CDS.1669, g.29244.CDS.4345, g.29244.CDS.2259, g.29244.CDS.1434, g.29244.CDS.907, g.29244.CDS.2176, g.29244.CDS.875, g.29244.CDS.4051, 1089547.3.peg.4575, g.29244.CDS.4576, g.29244.CDS.1650, g.29244.CDS.4422, 1089547.3.peg.139, 1089547.3.peg.4112, g.29244.CDS.3865, 1089547.3.peg.3045, g.29244.CDS.3957, g.29244.CDS.2564, g.29244.CDS.2887, g.29244.CDS.3269, g.29244.CDS.4856, g.29244.CDS.4739, g.29244.CDS.3615, g.29244.CDS.3335, g.29244.CDS.1540, g.29244.CDS.1912, g.29244.CDS.4518, 1089547.3.peg.224, g.29244.CDS.190, g.29244.CDS.2334